Reactions with no subsystem in Anaplasma phagocytophilum (strain HZ) (part 2 of 3)
Subsystem of Path2Models BMID000000140344, a genome-scale metabolic model of Anaplasma phagocytophilum (strain HZ). It holds 344 reactions and 172 genes.

reaction | equation | compartment | EC | gene rule | PMID
MNXR62389_i | S-adenosyl-L-homocysteine + malonyl-CoA methyl ester ⇌ S-adenosyl-L-methionine + malonyl-CoA | intracellular | 2.1.1.197 | - | -
MNXR63793_i | H(+) + a hexanoyl-[acp] + malonyl-CoA ⇌ CoA + CO(2) + a 3-oxo-octanoyl-[acp] | intracellular | 2.3.1.41 | MetaCyc_GHPM_316_MONOMER or MetaCyc_GHPM_930_MONOMER | -
MNXR23868_i | H(+) + NADPH + a 3-oxo-octanoyl-[acp] ⇌ a (R)-3-hydroxyoctanoyl-[acp] + NADP(+) | intracellular | 1.1.1.100 | - | -
MNXR20007_i | H2O + a trans oct-2-enoyl-[acp] ⇌ a (R)-3-hydroxyoctanoyl-[acp] | intracellular | 4.2.1.59 | - | -
MNXR64073_i | H(+) + a cis,cis-delta9,27-3-oxo-C46:2-[acp] + NADPH ⇌ a cis,cis-delta9,27-3-hydroxyC46:2-[acp] + NADP(+) | intracellular | 1.1.1.100 | MetaCyc_GHPM_668_MONOMER | -
MNXR64052_i | H(+) + a cis-delta7-3-oxo-C26:1-[acp] + NADPH ⇌ a cis-delta7-3-hydroxyC26:1-[acp] + NADP(+) | intracellular | 1.1.1.100 | - | -
MNXR23878_i | H(+) + NADPH + a 3-oxo-myristoyl-[acp] ⇌ NADP(+) + an (3R)-3-hydroxymyristoyl-[acp] | intracellular | 1.1.1.100 | - | -
MNXR23879_i | H2O + a trans tetradec-2-enoyl-[acp] ⇌ an (3R)-3-hydroxymyristoyl-[acp] | intracellular | 4.2.1.59 | MetaCyc_GHPM_1208_MONOMER | -
MNXR20331_i | H(+) + a trans-2-enoyl-[acyl-carrier protein] + NADPH ⇌ NADP(+) + a 2,3,4-saturated fatty acyl-[acp] | intracellular | 1.3.1.10 | - | -
MNXR20330_i | H(+) + NADH(2-) + a trans-2-enoyl-[acyl-carrier protein] ⇌ a 2,3,4-saturated fatty acyl-[acp] + NAD(+) | intracellular | 1.3.1.9 | MetaCyc_GHPM_472_MONOMER or MetaCyc_GHPM_1048_MONOMER | -
MNXR36837_i | CO(2) + a 3-oxoacyl-[acp] + holo-[acyl-carrier protein] ⇌ a 2,3,4-saturated fatty acyl-[acp] + a malonyl-[acp] | intracellular | 2.3.1.41 | MetaCyc_GHPM_316_MONOMER or MetaCyc_GHPM_930_MONOMER | -
MNXR63931_i | a 1,2-diacylglycerol-3-phosphate + holo-[acyl-carrier protein] ⇌ 1-acyl-sn-glycerol 3-phosphate + a 2,3,4-saturated fatty acyl-[acp] | intracellular | 2.3.1.51 | - | -
MNXR61131_i: acyl-ACP:1-acyl-sn-glycerol-3-phosphate 2-O-acyltransferase | a 1,2-diacylglycerol-3-phosphate + holo-[acyl-carrier protein] ⇌ 1-acyl-sn-glycerol 3-phosphate + acyl-[acyl-carrier protein] | intracellular | 2.3.1.51 | MetaCyc_GHPM_1373_MONOMER | -
MNXR61130_i: acyl-ACP:sn-glycerol-3-phosphate 1-O-acyltransferase | sn-glycerol 3-phosphate(2-) + acyl-[acyl-carrier protein] ⇌ 1-acyl-sn-glycerol 3-phosphate + holo-[acyl-carrier protein] | intracellular | 2.3.1.15 | MetaCyc_GHPM_315_MONOMER | -
MNXR37887_i | H2O + a palmitoyl-[acp] ⇌ H(+) + palmitate + holo-[acyl-carrier protein] | intracellular | 3.1.2.14 | - | -
MNXR37883_i | CO(2) + a 3-oxo-dodecanoyl-[acp] + holo-[acyl-carrier protein] ⇌ a decanoyl-[acp] + a malonyl-[acp] | intracellular | 2.3.1.41 | MetaCyc_GHPM_316_MONOMER or MetaCyc_GHPM_930_MONOMER | -
MNXR23951_i | H(+) + NADH(2-) + a trans-Δ2-decenoyl-[acp] ⇌ a decanoyl-[acp] + NAD(+) | intracellular | 1.3.1.9 | MetaCyc_GHPM_472_MONOMER or MetaCyc_GHPM_1048_MONOMER | -
MNXR63795_i | H(+) + a decanoyl-[acp] + malonyl-CoA ⇌ CoA + CO(2) + a 3-oxo-dodecanoyl-[acp] | intracellular | 2.3.1.41 | MetaCyc_GHPM_316_MONOMER or MetaCyc_GHPM_930_MONOMER | -
MNXR23874_i | H(+) + NADPH + a 3-oxo-dodecanoyl-[acp] ⇌ a (R)-3-hydroxydodecanoyl-[acp] + NADP(+) | intracellular | 1.1.1.100 | - | -
MNXR23875_i | H2O + a trans dodec-2-enoyl-[acp] ⇌ a (R)-3-hydroxydodecanoyl-[acp] | intracellular | 4.2.1.59 | - | -
MNXR24130_i | H(+) + a 3-oxo-cis-Δ5-dodecenoyl-[acp] + NADPH ⇌ a 3R-hydroxy cis Δ5-dodecenoyl-[acp] + NADP(+) | intracellular | 1.1.1.100 | MetaCyc_GHPM_668_MONOMER | -
MNXR24131_i | a trans-Δ3-cis-Δ5-dodecenoyl-[acp] + H2O ⇌ a 3R-hydroxy cis Δ5-dodecenoyl-[acp] | intracellular | 4.2.1.59 | - | -
MNXR64011_i | H(+) + a cis,cis-delta13,31-3-oxo-C50:2-[acp] + NADPH ⇌ a cis,cis-delta13,31-3-hydroxy C50:2-[acp] + NADP(+) | intracellular | 1.1.1.100 | MetaCyc_GHPM_668_MONOMER | -
MNXR24442_i | NADPH + a 3-oxo-behenoyl-[acp] ⇌ NADP(+) + a (R)-3-hydroxybehenoyl-[acp] | intracellular | 1.1.1.100 | MetaCyc_GHPM_668_MONOMER | -
MNXR64037_i | H(+) + a cis,cis-delta9,21-3-oxo-C40:2-[acp] + NADPH ⇌ a cis,cis-delta9,21-3-hydroxyC40:2-[acp] + NADP(+) | intracellular | 1.1.1.100 | MetaCyc_GHPM_668_MONOMER | -
MNXR23871_i | H(+) + NADPH + a 3-oxo-decanoyl-[acp] ⇌ NADP(+) + an (R)-3-hydroxydecanoyl-[acp] | intracellular | 1.1.1.100 | - | -
MNXR20342_i | H2O + a trans-Δ2-decenoyl-[acp] ⇌ an (R)-3-hydroxydecanoyl-[acp] | intracellular | 4.2.1.59 | - | -
MNXR64025_i | H(+) + a cis,cis-delta17,35-3-oxo-C54:2-[acp] + NADPH ⇌ a cis,cis-delta17,35-3-hydroxyC54:2-[acp] + NADP(+) | intracellular | 1.1.1.100 | MetaCyc_GHPM_668_MONOMER | -
MNXR23861_i | H(+) + NADPH + an acetoacetyl-[acp] ⇌ NADP(+) + a (R)-3-hydroxybutanoyl-[acp] | intracellular | 1.1.1.100 | MetaCyc_GHPM_668_MONOMER | -
MNXR20006_i | H2O + a crotonyl-[acp] ⇌ a (R)-3-hydroxybutanoyl-[acp] | intracellular | 4.2.1.59 | - | -
MNXR64058_i | H(+) + a cis,cis-delta5,17-3-oxo-C36:2-[acp] + NADPH ⇌ a cis,cis-delta5,17-3-hydroxyC36:2[acp] + NADP(+) | intracellular | 1.1.1.100 | MetaCyc_GHPM_668_MONOMER | -
MNXR64075_i | H(+) + a cis,cis-delta11,23-3-oxo-C42:2-[acp] + NADPH ⇌ a cis,cis-delta11,23-3-hydroxyC42:2-[acp] + NADP(+) | intracellular | 1.1.1.100 | MetaCyc_GHPM_668_MONOMER | -
MNXR62733_i | H(+) + NADPH + 3-oxo-eicosatrienoyl-CoA ⇌ NADP(+) + 3-hydroxy-eicosatrienoyl-CoA | intracellular | 1.1.1.100 | MetaCyc_GHPM_668_MONOMER | -
MNXR64086_i | H(+) + a cis-delta17-3-oxo-C36:1-[acp] + NADPH ⇌ a cis-delta17-3-hydroxyC36:1-[acp] + NADP(+) | intracellular | 1.1.1.100 | MetaCyc_GHPM_668_MONOMER | -
MNXR23864_i | H(+) + NADPH + a 3-oxo-hexanoyl-[acp] ⇌ an (R)-3-hydroxyhexanoyl-[acp] + NADP(+) | intracellular | 1.1.1.100 | MetaCyc_GHPM_668_MONOMER | -
MNXR23865_i | H2O + a trans hex-2-enoyl-[acp] ⇌ an (R)-3-hydroxyhexanoyl-[acp] | intracellular | 4.2.1.59 | - | -
MNXR20969_i | H(+) + a 3-oxo-cis-Δ9-hexadecenoyl-[acp] + NADPH ⇌ a 3R-hydroxy cis Δ9-hexadecenoyl-[acp] + NADP(+) | intracellular | 1.1.1.100 | MetaCyc_GHPM_668_MONOMER | -
MNXR20970_i | a 3R-hydroxy cis Δ9-hexadecenoyl-[acp] ⇌ a trans-Δ3-cis-Δ9-hexadecenoyl-[acp] + H2O | intracellular | 4.2.1.59 | - | -
MNXR62742_i | H(+) + NADPH + a 3-oxo-docosapentaenoyl [acp] ⇌ NADP(+) + 3R-hydroxy-docosapentaenoyl [acp] | intracellular | 1.1.1.100 | MetaCyc_GHPM_668_MONOMER | -
MNXR64056_i | H(+) + a cis,cis-delta7,25-3-oxo-C44:2-[acp] + NADPH ⇌ a cis,cis-delta7,25-3-hydroxyC44:2-[acp] + NADP(+) | intracellular | 1.1.1.100 | MetaCyc_GHPM_668_MONOMER | -
MNXR23932_i | H(+) + a 3-oxo-stearoyl-[acp] + NADPH ⇌ a (R)-3-hydroxystearoyl-[acp] + NADP(+) | intracellular | 1.1.1.100 | MetaCyc_GHPM_668_MONOMER | -
MNXR23933_i | a trans-octadec-2-enoyl-[acp] + H2O ⇌ a (R)-3-hydroxystearoyl-[acp] | intracellular | 4.2.1.59 | - | -
MNXR64017_i | H(+) + a cis,cis-delta15,33-3-oxo-C52:2-[acp] + NADPH ⇌ a cis,cis-delta15,33-3-hydroxy C52:2-[acp] + NADP(+) | intracellular | 1.1.1.100 | MetaCyc_GHPM_668_MONOMER | -
MNXR64024_i | H(+) + a cis,cis-delta5,23-3-oxo-C42:2-[acp] + NADPH ⇌ a cis,cis-delta5,23-3-hydroxyC42:2-[acp] + NADP(+) | intracellular | 1.1.1.100 | MetaCyc_GHPM_668_MONOMER | -
MNXR19616_i | H(+) + NADPH + a 3-oxoacyl-[acp] ⇌ NADP(+) + a (3R)-3-hydroxyacyl-[acyl-carrier protein] | intracellular | 1.1.1.100 | MetaCyc_GHPM_668_MONOMER | -
MNXR19611_i | H2O + a trans-2-enoyl-[acyl-carrier protein] ⇌ a (3R)-3-hydroxyacyl-[acyl-carrier protein] | intracellular | 4.2.1.59 | - | -
MNXR21510_i | H(+) + a 3-oxo-pimelyl-[acp] methyl ester + NADPH ⇌ a 3R-hydroxypimelyl-[acp] methyl ester + NADP(+) | intracellular | 1.1.1.100 | - | -
MNXR21511_i | a 3R-hydroxypimelyl-[acp] methyl ester ⇌ an enoylpimelyl-[acp] methyl ester + H2O | intracellular | 4.2.1.59 | - | -
MNXR64040_i | H(+) + a cis,cis-delta7,19-3-oxo-C38:2-[acp] + NADPH ⇌ a cis,cis-delta7,19-3-hydroxyC38:2-[acp] + NADP(+) | intracellular | 1.1.1.100 | MetaCyc_GHPM_668_MONOMER | -
MNXR64074_i | H(+) + a cis,cis-delta21,39-3-oxo-C58:2-[acp] + NADPH ⇌ a cis,cis-delta21,39-3-hydroxyC58:2-[acp] + NADP(+) | intracellular | 1.1.1.100 | MetaCyc_GHPM_668_MONOMER | -
MNXR24132_i | H(+) + a trans-Δ3-cis-Δ5-dodecenoyl-[acp] + NADPH ⇌ a cis-Δ5-dodecenoyl-[acp] + NADP(+) | intracellular | 1.3.1.10 | - | -
MNXR37315_i | a 3-oxo-cis-Δ7-tetradecenoyl-[acp] + CO(2) + holo-[acyl-carrier protein] ⇌ a cis-Δ5-dodecenoyl-[acp] + a malonyl-[acp] | intracellular | 2.3.1.41 | MetaCyc_GHPM_316_MONOMER or MetaCyc_GHPM_930_MONOMER | -
MNXR64018_i | a cis-delta19-C38:1-[acp] + a malonyl-[acp] ⇌ a cis-delta21-3-oxo-C40:1-[acp] + CO(2) + holo-[acyl-carrier protein] | intracellular | 2.3.1.41 | MetaCyc_GHPM_316_MONOMER or MetaCyc_GHPM_930_MONOMER | -
MNXR63775_i | H2O + a stearoyl-[acp] ⇌ H(+) + stearate + holo-[acyl-carrier protein] | intracellular | 3.1.2.14 | - | -
RXN3O-1803 | a palmitoyl-[acp] + a malonyl-[acp] ⇌ a 3-oxo-stearoyl-[acp] + CO(2) + holo-[acyl-carrier protein] | intracellular | - | MetaCyc_GHPM_316_MONOMER or MetaCyc_GHPM_930_MONOMER | -
MNXR63788_i | H(+) + a palmitoyl-[acp] + malonyl-CoA ⇌ a 3-oxo-stearoyl-[acp] + CoA + CO(2) | intracellular | 2.3.1.41 | MetaCyc_GHPM_316_MONOMER or MetaCyc_GHPM_930_MONOMER | -
MNXR63796_i | H(+) + a dodecanoyl-[acp] + malonyl-CoA ⇌ CoA + CO(2) + a 3-oxo-myristoyl-[acp] | intracellular | 2.3.1.41 | MetaCyc_GHPM_316_MONOMER or MetaCyc_GHPM_930_MONOMER | -
MNXR63792_i | H(+) + a butyryl-[acp] + malonyl-CoA ⇌ CoA + CO(2) + a 3-oxo-hexanoyl-[acp] | intracellular | 2.3.1.41 | MetaCyc_GHPM_316_MONOMER or MetaCyc_GHPM_930_MONOMER | -
MNXR37880_i | CO(2) + a 3-oxo-hexanoyl-[acp] + holo-[acyl-carrier protein] ⇌ a butyryl-[acp] + a malonyl-[acp] | intracellular | 2.3.1.41 | MetaCyc_GHPM_316_MONOMER or MetaCyc_GHPM_930_MONOMER | -
MNXR23948_i | H(+) + NADH(2-) + a crotonyl-[acp] ⇌ a butyryl-[acp] + NAD(+) | intracellular | 1.3.1.9 | MetaCyc_GHPM_472_MONOMER or MetaCyc_GHPM_1048_MONOMER | -
MNXR56309_i: NADH:acceptor oxidoreductase | H(+) + NADH(2-) + an oxidized electron acceptor ⇌ AH2 + NAD(+) | intracellular | 1.6.99.3, 1.6.99.5 | MetaCyc_GHPM_734_MONOMER or MetaCyc_GHPM_433_MONOMER or MetaCyc_GHPM_434_MONOMER or MetaCyc_GHPM_435_MONOMER or MetaCyc_GHPM_436_MONOMER or MetaCyc_GHPM_437_MONOMER or MetaCyc_GHPM_438_MONOMER or MetaCyc_GHPM_519_MONOMER or MetaCyc_GHPM_521_MONOMER | -
MNXR57578_i | 2 H(+) + 2-iminoacetate + 5'-deoxyadenosine + L-methionine zwitterion + 4-methylphenol + an oxidized electron acceptor ⇌ S-adenosyl-L-methionine + AH2 + L-tyrosine zwitterion | intracellular | 4.1.99.19 | - | -
MNXR57541_i | H(+) + S-adenosyl-L-homocysteine + N1-methylguanine9 in tRNA ⇌ guanine9 in tRNA + S-adenosyl-L-methionine | intracellular | 2.1.1.221 | MetaCyc_GHPM_1267_MONOMER | -
MNXR23725_i | H(+) + S-adenosyl-L-homocysteine + ubiquinol-10 ⇌ S-adenosyl-L-methionine + 3-demethylubiquinol-10 | intracellular | 2.1.1.64 | MetaCyc_GHPM_606_MONOMER | -
MNXR57540_i | H(+) + S-adenosyl-L-homocysteine + N1-methylguanine37 in tRNA ⇌ guanine37 in tRNA + S-adenosyl-L-methionine | intracellular | 2.1.1.228 | MetaCyc_GHPM_1267_MONOMER | -
MNXR24116_i | H(+) + S-adenosyl-L-homocysteine + a [protein]-N5-methyl-L-glutamine ⇌ S-adenosyl-L-methionine + a [protein]-L-glutamine | intracellular | - | MetaCyc_GHPM_1200_MONOMER | -
MNXR1632_i | H(+) + S-adenosyl-L-homocysteine + ubiquinol-8 ⇌ S-adenosyl-L-methionine + 3-demethylubiquinol-8 | intracellular | 2.1.1.64 | MetaCyc_GHPM_606_MONOMER | -
MNXR57577_i | 3 H(+) + 5'-deoxyadenosine + formate + L-methionine zwitterion + 4-amino-2-methyl-5-phosphonatomethylpyrimidine(2-) + carbon monoxide ⇌ S-adenosyl-L-methionine + 5-amino-1-(5-phosphonato-D-ribosyl)imidazol-3-ium | intracellular | 4.1.99.17 | MetaCyc_GHPM_600_MONOMER | -
MNXR21696_i | H(+) + an ubiquinol + S-adenosyl-L-homocysteine ⇌ S-adenosyl-L-methionine + a demethylated ubiquinol | intracellular | 2.1.1.64 | MetaCyc_GHPM_606_MONOMER | -
MNXR13760_i | H(+) + S-adenosyl-L-homocysteine + ubiquinol-6 ⇌ S-adenosyl-L-methionine + 3-demethylubiquinol-6 | intracellular | 2.1.1.64 | MetaCyc_GHPM_606_MONOMER | -
RXN-13872 | NAD(+) ⇌ cyclic ADP-ribose: C15H20N5O13P2 + nicotinamide | intracellular | - | - | -
RXN-13873 | cyclic ADP-ribose: C15H20N5O13P2 + H2O ⇌ ADP-D-ribose + H(+) | intracellular | - | - | -
MNXR55548_i: Dihydrolipoamide:NAD+ oxidoreductase | H(+) + NADH(2-) + lipoamide ⇌ (R)-dihydrolipoamide + NAD(+) | intracellular | 1.8.1.4 | MetaCyc_GHPM_65_MONOMER or MetaCyc_GHPM_392_MONOMER or MetaCyc_GHPM_1070_MONOMER | -
MNXR61938_i | DNA + NAD(+) + (deoxynucleotides)(m) ⇌ AMP + beta-nicotinamide D-ribonucleotide + (deoxynucleotides)(m) | intracellular | 6.5.1.2 | MetaCyc_GHPM_138_MONOMER | -
MNXR62045_i | 5 H(+) + NADH(2-) + L-glutamine residue ⇌ 4 H(+) + an ubiquinol + NAD(+) | intracellular | 1.6.5.3 | MetaCyc_GHPM_181_MONOMER or MetaCyc_GHPM_1299_MONOMER or MetaCyc_GHPM_520_MONOMER or MetaCyc_GHPM_711_MONOMER or MetaCyc_GHPM_712_MONOMER or MetaCyc_GHPM_731_MONOMER or MetaCyc_GHPM_732_MONOMER or MetaCyc_GHPM_801_MONOMER | -
MNXR63912_i | H(+) + NADH(2-) + L-glutamine residue ⇌ an ubiquinol + NAD(+) | intracellular | 1.6.5.3, 1.6.5.9 | MetaCyc_GHPM_181_MONOMER or MetaCyc_GHPM_1299_MONOMER | -
MNXR63948_i | (S)-dihydroorotate + L-glutamine residue ⇌ an ubiquinol + orotate | intracellular | 1.3.5.2, 1.3.99.11 | MetaCyc_GHPM_1013_MONOMER | -
MNXR64189_i | succinate(2-) + L-glutamine residue ⇌ an ubiquinol + fumarate(2-) | intracellular | 1.3.5.1 | MetaCyc_GHPM_158_MONOMER or MetaCyc_GHPM_161_MONOMER | -
MNXR61449_i | 2 a reduced c-type cytochrome + L-glutamine residue ⇌ an ubiquinol + 2 ferricytochrome c | intracellular | 1.10.2.2 | MetaCyc_GHPM_400_MONOMER or MetaCyc_GHPM_401_MONOMER or MetaCyc_GHPM_402_MONOMER | -
MNXR61976_i | H2O + 2 ferricytochrome c + hydroxylamine ⇌ 5 H(+) + nitrite + 2 a reduced c-type cytochrome | intracellular | 1.7.2.- | - | -
MNXR61914_i | 2 H2O + 4 ferricytochrome c ⇌ 4 a reduced c-type cytochrome + dioxygen | intracellular | 1.9.3.1 | MetaCyc_GHPM_1205_MONOMER or MetaCyc_GHPM_19_MONOMER or MetaCyc_GHPM_1084_MONOMER or MetaCyc_GHPM_1085_MONOMER | -
MNXR63084_i | a reduced c-type cytochrome + an oxidized cytochrome c554 ⇌ a reduced cytochrome c554 + ferricytochrome c | intracellular | - | - | -
MNXR4893_i: superoxide:superoxide oxidoreductase | 2 H(+) + 2 superoxide ⇌ hydrogen peroxide + dioxygen | intracellular | 1.15.1.1 | MetaCyc_GHPM_370_MONOMER | -
MNXR22261_i | H(+) + 2-iminoacetate + hydrogen peroxide ⇌ glycine + dioxygen | intracellular | 1.4.3.19 | - | -
MNXR20389_i | glycine + a [glycine-cleavage complex H protein] N6-lipoyl-L-lysine ⇌ a [glycine-cleavage complex H protein] N6-aminomethyldihydrolipoyl-L-lysine + CO(2) | intracellular | 1.4.4.2 | - | -
MNXR20390_i | a [glycine-cleavage complex H protein] N6-aminomethyldihydrolipoyl-L-lysine + (6S)-5,6,7,8-tetrahydrofolate ⇌ a [glycine-cleavage complex H protein] N6-dihydrolipoyl-L-lysine + NH4(+) + (6R)-5,10-methylenetetrahydrofolate | intracellular | 2.1.2.10 | MetaCyc_GHPM_1270_MONOMER | -
MNXR23378_i | H(+) + NADH(2-) + a [glycine-cleavage complex H protein] N6-lipoyl-L-lysine ⇌ a [glycine-cleavage complex H protein] N6-dihydrolipoyl-L-lysine + NAD(+) | intracellular | 1.8.1.4 | - | -
MNXR23954_i | H(+) + NADH(2-) + a trans hexadecenoyl-[acp] ⇌ a palmitoyl-[acp] + NAD(+) | intracellular | 1.3.1.9 | MetaCyc_GHPM_472_MONOMER or MetaCyc_GHPM_1048_MONOMER | -
MNXR38007_i | 1-palmitoyl-sn-glycerol 3-phosphate + a palmitoyl-[acp] ⇌ dipalmitoyl phosphatidate + holo-[acyl-carrier protein] | intracellular | 2.3.1.51 | - | -
MNXR64033_i | a cis-delta7-C26:1-[acp] + a malonyl-[acp] ⇌ a cis-delta9-3-oxo-C28:1-[acp] + CO(2) + holo-[acyl-carrier protein] | intracellular | 2.3.1.41 | MetaCyc_GHPM_316_MONOMER or MetaCyc_GHPM_930_MONOMER | -
MNXR64084_i | a cis-delta15-C34:1-[acp] + a malonyl-[acp] ⇌ a cis-delta17-3-oxo-C36:1-[acp] + CO(2) + holo-[acyl-carrier protein] | intracellular | 2.3.1.41 | MetaCyc_GHPM_316_MONOMER or MetaCyc_GHPM_930_MONOMER | -
MNXR64009_i | a cis-delta17-C36:1-[acp] + a malonyl-[acp] ⇌ a cis-delta19-3-oxo-C38:1-[acp] + CO(2) + holo-[acyl-carrier protein] | intracellular | 2.3.1.41 | MetaCyc_GHPM_316_MONOMER or MetaCyc_GHPM_930_MONOMER | -
MNXR47463_i | CO(2) + an acetoacetyl-[acp] + holo-[acyl-carrier protein] ⇌ acetyl-[acyl-carrier protein] + a malonyl-[acp] | intracellular | 2.3.1.41 | - | -
MNXR37931_i | a cis-Δ3-decenoyl-[acp] + a malonyl-[acp] ⇌ a 3-oxo-cis-Δ5-dodecenoyl-[acp] + CO(2) + holo-[acyl-carrier protein] | intracellular | - | - | -
MNXR64020_i | a cis-delta11-3-oxo-C30:1-[acp] + CO(2) + holo-[acyl-carrier protein] ⇌ a cis-delta9-C28:1-[acp] + a malonyl-[acp] | intracellular | 2.3.1.41 | MetaCyc_GHPM_316_MONOMER or MetaCyc_GHPM_930_MONOMER | -
MNXR64045_i | a cis-delta5-C24:1-[acp] + a malonyl-[acp] ⇌ a cis-delta7-3-oxo-C26:1-[acp] + CO(2) + holo-[acyl-carrier protein] | intracellular | 2.3.1.41 | MetaCyc_GHPM_316_MONOMER or MetaCyc_GHPM_930_MONOMER | -
MNXR20554_i | (S)-3-methyl-2-oxovalerate + an [apo BCAA dehydrogenase E2 protein] N6-lipoyl-L-lysine ⇌ [lipoamide acyltransferase] N6-S-[2-methylbutanoyl]dihydrolipoyl-L-lysine + CO(2) | intracellular | 1.2.4.4 | MetaCyc_GHPM_1257_MONOMER | -
MNXR63794_i | H(+) + an octanoyl-[acp] + malonyl-CoA ⇌ CoA + CO(2) + a 3-oxo-decanoyl-[acp] | intracellular | 2.3.1.41 | MetaCyc_GHPM_316_MONOMER or MetaCyc_GHPM_930_MONOMER | -
MNXR23934_i | H(+) + NADH(2-) + a trans-octadec-2-enoyl-[acp] ⇌ a stearoyl-[acp] + NAD(+) | intracellular | 1.3.1.9 | - | -
MNXR23949_i | H(+) + NADH(2-) + a trans hex-2-enoyl-[acp] ⇌ a hexanoyl-[acp] + NAD(+) | intracellular | 1.3.1.9 | - | -
MNXR23952_i | H(+) + NADH(2-) + a trans dodec-2-enoyl-[acp] ⇌ a dodecanoyl-[acp] + NAD(+) | intracellular | 1.3.1.9 | - | -
MNXR56671_i: acyl-[acyl-carrier-protein]:NAD+ oxidoreductase | H(+) + NADH(2-) + a trans-2-enoyl-[acyl-carrier protein] ⇌ NAD(+) + acyl-[acyl-carrier protein] | intracellular | 1.3.1.9 | MetaCyc_GHPM_472_MONOMER or MetaCyc_GHPM_1048_MONOMER | -
RXN-13835 | acyl-[acyl-carrier protein] + a reduced flavodoxin + dioxygen ⇌ a 7-hydroxy-long-chain acyl-[acp]: + an oxidized flavodoxin + H2O | intracellular | - | - | -
RXN-13991 | a 7,8-dihydroxy-long-chain acyl-[acp]: + dioxygen + a reduced flavodoxin ⇌ 7-oxoheptanoyl-[acyl-carrier-protein]: + an n-alkanal + 2 H2O + an oxidized flavodoxin | intracellular | - | - | -
MNXR24365_i | H2O + dATP + an oxidized flavodoxin ⇌ ATP + a reduced flavodoxin | intracellular | - | - | -
RXN-13836 | a 7-hydroxy-long-chain acyl-[acp]: + a reduced flavodoxin + dioxygen ⇌ a 7,8-dihydroxy-long-chain acyl-[acp]: + an oxidized flavodoxin + H2O | intracellular | - | - | -
MNXR24363_i | H2O + dCTP(3-) + an oxidized flavodoxin ⇌ a reduced flavodoxin + CTP(3-) | intracellular | - | - | -
MNXR24364_i | H2O + an oxidized flavodoxin + dUTP(3-) ⇌ UTP (3-) + a reduced flavodoxin | intracellular | - | - | -
MNXR63932_i | H(+) + a 1,2-diacylglycerol-3-phosphate + CTP(3-) ⇌ diphosphate(3-) + a CDP-2,3,4-saturated-diacylglycerol | intracellular | 2.7.7.41 | MetaCyc_GHPM_113_MONOMER | -
MNXR63715_i | 4-hydroxybenzoate + all-trans-Heptaprenyl diphosphate ⇌ diphosphate(3-) + 3-heptaprenyl-4-hydroxybenzoate | intracellular | 2.5.1.39 | MetaCyc_GHPM_309_MONOMER | -
MNXR63935_i | Dimethylallyl diphosphate + polynucleotide ⇌ diphosphate(3-) + a tRNA containing N6-dimethylallyladenosine | intracellular | 2.5.1.75 | MetaCyc_GHPM_430_MONOMER | -
MNXR14612_i | diphosphate(3-) + RNA ⇌ RNA + ribonucleoside triphosphate | intracellular | 2.7.7.48, 2.7.7.6 | MetaCyc_GHPM_302_MONOMER or MetaCyc_GHPM_514_MONOMER or MetaCyc_GHPM_1023_MONOMER or MetaCyc_GHPM_1024_MONOMER | -
MNXR17217_i | RNA + ribonucleoside diphosphate ⇌ RNA + phosphate | intracellular | 2.7.7.56, 2.7.7.8 | MetaCyc_GHPM_767_MONOMER or MetaCyc_GHPM_1216_MONOMER | -
MNXR61660_i | RNA + H2O ⇌ a 3' phosphooligonucleotide + nucleoside 3'-phosphate | intracellular | 3.1.27.1, 3.1.27.5 | MetaCyc_GHPM_344_MONOMER | -
MNXR8314_i: ATP:nucleoside-diphosphate phosphotransferase | H(+) + ATP + ribonucleoside diphosphate ⇌ ribonucleoside triphosphate + ADP | intracellular | 2.7.4.6 | MetaCyc_GHPM_1217_MONOMER | -
MNXR56197_i | H(+) + diphosphate(3-) + 3-decaprenyl-4-hydroxybenzoate ⇌ 4-hydroxybenzoate + all-trans-decaprenyl diphosphate | intracellular | 2.5.1.39 | MetaCyc_GHPM_309_MONOMER | -
MNXR21421_i | 4-hydroxybenzoate + a polyisoprenyl diphosphate ⇌ diphosphate(3-) + a 4-hydroxy-3-polyprenylbenzoate | intracellular | 2.5.1.39 | MetaCyc_GHPM_309_MONOMER | -
MNXR4373_i: diphosphate phosphohydrolase | H(+) + 2 phosphate ⇌ diphosphate(3-) + H2O | intracellular | 3.6.1.1 | MetaCyc_GHPM_1101_MONOMER | -
MNXR59141_i: Deoxynucleoside triphosphate:DNA deoxynucleotidyltransferase | 2'-deoxyribonucleoside triphosphate + DNA ⇌ diphosphate(3-) + DNA | intracellular | 2.7.7.31, 2.7.7.49, 2.7.7.7 | MetaCyc_GHPM_1_MONOMER or MetaCyc_GHPM_730_MONOMER or MetaCyc_GHPM_1003_MONOMER or MetaCyc_GHPM_1097_MONOMER or MetaCyc_GHPM_1252_MONOMER or MetaCyc_GHPM_1348_MONOMER | -